# Cardiolipin Biosynthesis CL(i-14:0/i-13:0/i-15:0/i-13:0) (SMP0062138, PW063090)

Organism: Homo sapiens
Category: Disease

## Summary
Cardiolipin (CL) is an important component of the inner mitochondrial membrane where it constitutes about 20% of the total lipid composition. It is essential for the optimal function of numerous enzymes that are involved in mitochondrial energy metabolism. (Wikipedia) Cardiolipin biosynthesis occurs mainly in the mitochondria, but there also exists an alternative synthesis route for CDP-diacylglycerol that takes place in the endoplasmic reticulum. This second route may supplement this pathway. All membrane-localized enzymes are coloured dark green in the image. First, dihydroxyacetone phosphate (or glycerone phosphate) from glycolysis is used by the cytosolic enzyme glycerol-3-phosphate dehydrogenase [NAD(+)] to synthesize sn-glycerol 3-phosphate. Second, the mitochondrial outer membrane enzyme glycerol-3-phosphate acyltransferase esterifies an acyl-group to the sn-1 position of sn-glycerol 3-phosphate to form 1-acyl-sn-glycerol 3-phosphate (lysophosphatidic acid or LPA). Third, the enzyme 1-acyl-sn-glycerol-3-phosphate acyltransferase converts LPA into phosphatidic acid (PA or 1,2-diacyl-sn-glycerol 3-phosphate) by esterifying an acyl-group to the sn-2 position of the glycerol backbone. PA is then transferred to the inner mitochondrial membrane to continue cardiolipin synthesis. Fourth, magnesium-dependent phosphatidate cytidylyltransferase catalyzes the conversion of PA into CDP-diacylglycerol. Fifth, CDP-diacylglycerol--glycerol-3-phosphate 3-phosphatidyltransferase synthesizes phosphatidylglycerophosphate (PGP). Sixth, phosphatidylglycerophosphatase and protein-tyrosine phosphatase dephosphorylates PGP to form phosphatidylglycerol (PG). Last, cardiolipin synthase catalyzes the synthesis of cardiolipin by transferring a phosphatidyl group from a second CDP-diacylglycerol to PG. It requires a divalent metal cation cofactor. Newly synthesized cardiolipins undergo remodeling, a process carried out by the enzyme tafazzin. A mutated tafazzin gene disrupts this post-synthetic remodeling and causes Barth syndrome (BTHS), an X-linked human disease (PMID: 16973164). BTHS patients seem to lack acyl specificity and consequently, many potential cardiolipin species can exist (PMID: 16226238).

## Reactions
1. NADH + Dihydroxyacetone phosphate + Hydrogen Ion => NAD + Glycerol 3-phosphate; catalysed by Glycerol-3-phosphate dehydrogenase [NAD(+)], cytoplasmic (GPD1)
2. Isotetradecanoyl-CoA + Glycerol 3-phosphate => Coenzyme A + LPA(i-14:0/0:0); catalysed by Glycerol-3-phosphate acyltransferase 1, mitochondrial (GPAM)
3. LPA(i-14:0/0:0) + Isotridecanoyl-CoA => PA(i-14:0/i-13:0) + Coenzyme A; catalysed by 1-acyl-sn-glycerol-3-phosphate acyltransferase epsilon (AGPAT5)
4. PA(i-14:0/i-13:0) + Cytidine triphosphate => CDP-DG(i-14:0/i-13:0) + Pyrophosphate; catalysed by Phosphatidate cytidylyltransferase 2 (CDS2); EC 2.7.7.41
5. CDP-DG(i-14:0/i-13:0) + Glycerol 3-phosphate => Cytidine monophosphate + PGP(i-14:0/i-13:0); catalysed by CDP-diacylglycerol--glycerol-3-phosphate 3-phosphatidyltransferase, mitochondrial (PGS1); EC 2.7.8.5
6. Water + PGP(i-14:0/i-13:0) => PG(i-14:0/i-13:0) + Phosphate; catalysed by Phosphatidylglycerophosphatase and protein-tyrosine phosphatase 1 (PTPMT1)
7. PG(i-14:0/i-13:0) + CDP-DG(i-15:0/i-13:0) => Cytidine monophosphate + CL(i-14:0/i-13:0/i-15:0/i-13:0); catalysed by Cardiolipin synthase (CRLS1)

## Linked pathways
Glycolysis via Dihydroxyacetone phosphate

## Proteins
Phosphatidate cytidylyltransferase 2 (CDS2, O95674); Cardiolipin synthase (CRLS1, Q9UJA2); CDP-diacylglycerol--glycerol-3-phosphate 3-phosphatidyltransferase, mitochondrial (PGS1, Q32NB8); Glycerol-3-phosphate acyltransferase 1, mitochondrial (GPAM, Q9HCL2); Glycerol-3-phosphate dehydrogenase [NAD(+)], cytoplasmic (GPD1, P21695); Phosphatidylglycerophosphatase and protein-tyrosine phosphatase 1 (PTPMT1, Q8WUK0); 1-acyl-sn-glycerol-3-phosphate acyltransferase epsilon (AGPAT5, Q9NUQ2)

## Metabolites
CDP-DG(i-14:0/i-13:0); CDP-DG(i-15:0/i-13:0); CL(i-14:0/i-13:0/i-15:0/i-13:0); Coenzyme A; Cytidine monophosphate; Cytidine triphosphate; Dihydroxyacetone phosphate; Glycerol 3-phosphate; Hydrogen Ion; Isotetradecanoyl-CoA; Isotridecanoyl-CoA; LPA(i-14:0/0:0); NAD; NADH; PA(i-14:0/i-13:0); PG(i-14:0/i-13:0); PGP(i-14:0/i-13:0); Phosphate; Pyrophosphate; Water

## References
PMID 16678169, PMID 21173190, PMID 22409430, PMID 18238778, PMID 16460752, PMID 24549054, PMID 7772607, PMID 14702039, PMID 17974005